One subsystem of 13076.0 (lanl/friendlyNets), a genome-scale metabolic model of Globicatella sanguinis: 15 reactions and 15 genes.
The model file names no subsystems; reactions are grouped by the subsystem or pathway that their identifiers have in BiGG, VMH, KEGG or MetaCyc, so a group may be only a fragment of its pathway.

1. ATP:D-ribose 5-phosphotransferase, EC 2.7.1.15
   D-Ribose + ATP → ADP + H+ + ribose-5-phosphate  (cytosol)
   Genes: WP_066125483.1 or WP_101813015.1

2. D-ribose-5-phosphate aldose-ketose-isomerase, EC 5.3.1.6
   ribose-5-phosphate ⇌ D-Ribulose5-phosphate  (cytosol)
   Genes: WP_101813284.1

3. D-Ribulose-5-phosphate 3-epimerase, EC 5.1.3.1
   D-Ribulose5-phosphate ⇌ D-Xylulose5-phosphate  (cytosol)
   Genes: WP_066124117.1 or WP_101813016.1

4. D-Xylulose 5-phosphate D-glyceraldehyde-3-phosphate-lyase (adding phosphate; acetyl-phosphate-forming), EC 4.1.2.22, 4.1.2.9
   Phosphate + D-Xylulose5-phosphate → H2O + Glyceraldehyde3-phosphate + Acetylphosphate  (cytosol)
   Genes: WP_066124879.1

5. 2-dehydro-3-deoxy-D-gluconate-6-phosphate D-glyceraldehyde-3-phosphate-lyase, EC 4.1.2.-, 4.1.2.14
   2-Keto-3-deoxy-6-phosphogluconate ⇌ Pyruvate + Glyceraldehyde3-phosphate  (cytosol)
   Genes: WP_066126067.1

6. 2-deoxy-D-ribose-5-phosphate acetaldehyde-lyase (D-glyceraldehyde-3-phosphate-forming), EC 4.1.2.4
   deoxyribose-5-phosphate ⇌ Acetaldehyde + Glyceraldehyde3-phosphate  (cytosol)
   Genes: WP_101813096.1

7. Sedoheptulose-7-phosphate:D-glyceraldehyde-3-phosphate glycolaldehyde transferase, EC 2.2.1.1
   Sedoheptulose7-phosphate + Glyceraldehyde3-phosphate ⇌ ribose-5-phosphate + D-Xylulose5-phosphate  (cytosol)
   Genes: WP_101814028.1

8. ATP:D-ribose-5-phosphate diphosphotransferase, EC 2.7.6.1
   ATP + ribose-5-phosphate ⇌ AMP + H+ + PRPP  (cytosol)
   Genes: WP_257876892.1

9. D-Ribose 1,5-phosphomutase, EC 5.4.2.2, 5.4.2.7
   Ribose 1-phosphate ⇌ ribose-5-phosphate  (cytosol)
   Genes: WP_101813809.1

10. ATP:2-dehydro-3-deoxy-D-gluconate 6-phosphotransferase, EC 2.7.1.178, 2.7.1.45
   ATP + 2-keto-3-deoxygluconate → ADP + H+ + 2-Keto-3-deoxy-6-phosphogluconate  (cytosol)
   Genes: WP_066126173.1

11. 6-Phospho-D-glucono-1,5-lactone lactonohydrolase, EC 3.1.1.31
   6-phospho-D-glucono-1-5-lactone + H2O → H+ + 6-Phospho-D-gluconate  (cytosol)
   Genes: WP_066127313.1

12. 6-Phospho-D-gluconate:NADP+ 2-oxidoreductase (decarboxylating), EC 1.1.1.351, 1.1.1.44
   NADP + 6-Phospho-D-gluconate → NADPH + CO2 + D-Ribulose5-phosphate  (cytosol)
   Genes: WP_071408917.1

13. 2-Deoxy-D-ribose 1-phosphate 1,5-phosphomutase, EC 5.4.2.7
   deoxyribose-1-phosphate ⇌ deoxyribose-5-phosphate  (cytosol)
   Genes: WP_101813809.1

14. Deoxyribokinase, EC 2.7.1.15
   ADP + H+ + deoxyribose-5-phosphate ⇌ Thyminose + ATP  (cytosol)
   Genes: WP_066125483.1 or WP_101813015.1

15. ATP:D-Gluconate 6-phosphotransferase, EC 2.7.1.12
   GLCN + ATP → ADP + H+ + 6-Phospho-D-gluconate  (cytosol)
   Genes: WP_180764821.1

Genes: WP_066126067.1, WP_101813284.1, WP_066125483.1, WP_101813015.1, WP_066126173.1, WP_066124117.1, WP_101813016.1, WP_066127313.1, WP_101813809.1, WP_101813096.1, WP_257876892.1, WP_071408917.1, WP_066124879.1, WP_101814028.1, WP_180764821.1

Subsystem: Pentose phosphate pathway